Published model iBT721_fixed: Carbohydrates and related molecules
Organism: Lactiplantibacillus plantarum WCFS1
1 reaction and 2 genes.
The model file names no subsystems; reactions are grouped by the subsystem or pathway that their identifiers have in BiGG, VMH, KEGG or MetaCyc, so a group may be only a fragment of its pathway.

reaction | equation | compartment | EC | gene rule | PMID
b phosphoglucomutase | beta-D-glucose 6-phosphate ⇌ beta D-Glucose 1-phosphate | cytosol | 5.4.2.6 | lp_0027 or lp_0066 | -

Genes: lp_0027, lp_0066